Metabolic pathways - Rhodopseudomonas sp. P2A-2r (part 3 of 7)
KEGG pathway rhor01100
Organism: Rhodopseudomonas sp. P2A-2r (Prokaryotes > Bacteria > Alphaproteobacteria > Rhodopseudomonas)
Genes are placed on KEGG's reference pathway by orthology. The organism may not use every step.
Only part of this genome's gene assignments is listed here.

C5 isoprenoid biosynthesis, non-mevalonate pathway (module M00096, partly present):
1) D-Glyceraldehyde 3-phosphate + Pyruvate <=> 1-Deoxy-D-xylulose 5-phosphate. Pyruvate + D-Glyceraldehyde 3-phosphate <=> 1-Deoxy-D-xylulose 5-phosphate + CO2 (R05636, EC 2.2.1.7). Catalysed by 1-deoxy-D-xylulose-5-phosphate synthase: dxs (ONR75_08245).
2) 1-Deoxy-D-xylulose 5-phosphate <=> 2-C-Methyl-D-erythritol 4-phosphate. 2-C-Methyl-D-erythritol 4-phosphate + NADP+ <=> 1-Deoxy-D-xylulose 5-phosphate + NADPH + H+ (R05688, EC 1.1.1.267). Catalysed by 1-deoxy-D-xylulose-5-phosphate reductoisomerase: dxr (ONR75_19740).
3) 2-C-Methyl-D-erythritol 4-phosphate <=> 4-(Cytidine 5'-diphospho)-2-C-methyl-D-erythritol. 2-C-Methyl-D-erythritol 4-phosphate + CTP <=> 4-(Cytidine 5'-diphospho)-2-C-methyl-D-erythritol + Diphosphate (R05633, EC 2.7.7.60). Catalysed by 2-C-methyl-D-erythritol 4-phosphate cytidylyltransferase / 2-C-methyl-D-erythritol 2,4-cyclodiphosphate synthase: ONR75_17525.
4) 4-(Cytidine 5'-diphospho)-2-C-methyl-D-erythritol <=> 2-Phospho-4-(cytidine 5'-diphospho)-2-C-methyl-D-erythritol. 4-(Cytidine 5'-diphospho)-2-C-methyl-D-erythritol + ATP <=> 2-Phospho-4-(cytidine 5'-diphospho)-2-C-methyl-D-erythritol + ADP (R05634, EC 2.7.1.148). Catalysed by 4-diphosphocytidyl-2-C-methyl-D-erythritol kinase: ONR75_07100.
5) 2-Phospho-4-(cytidine 5'-diphospho)-2-C-methyl-D-erythritol <=> 2-C-Methyl-D-erythritol 2,4-cyclodiphosphate. 2-Phospho-4-(cytidine 5'-diphospho)-2-C-methyl-D-erythritol <=> 2-C-Methyl-D-erythritol 2,4-cyclodiphosphate + CMP (R05637, EC 4.6.1.12). Catalysed by 2-C-methyl-D-erythritol 4-phosphate cytidylyltransferase / 2-C-methyl-D-erythritol 2,4-cyclodiphosphate synthase: ONR75_17525.
6) 2-C-Methyl-D-erythritol 2,4-cyclodiphosphate <=> 1-Hydroxy-2-methyl-2-butenyl 4-diphosphate. 2-C-Methyl-D-erythritol 2,4-cyclodiphosphate + 2 Reduced ferredoxin <=> 1-Hydroxy-2-methyl-2-butenyl 4-diphosphate + H2O + 2 Oxidized ferredoxin (R08689, EC 1.17.7.1). Catalysed by (E)-4-hydroxy-3-methylbut-2-enyl-diphosphate synthase: ispG (ONR75_31320). Alternatively: 1-Hydroxy-2-methyl-2-butenyl 4-diphosphate + H2O + Oxidized flavodoxin <=> 2-C-Methyl-D-erythritol 2,4-cyclodiphosphate + Reduced flavodoxin (R10859, EC 1.17.7.3). Catalysed by (E)-4-hydroxy-3-methylbut-2-enyl-diphosphate synthase: ispG.
7) 1-Hydroxy-2-methyl-2-butenyl 4-diphosphate <=> Isopentenyl diphosphate. 1-Hydroxy-2-methyl-2-butenyl 4-diphosphate + 2 Reduced ferredoxin + 2 H+ <=> Isopentenyl diphosphate + 2 Oxidized ferredoxin + H2O (R05884, EC 1.17.7.4). Catalysed by 4-hydroxy-3-methylbut-2-en-1-yl diphosphate reductase: ispH (ONR75_22845).
8) Isopentenyl diphosphate <=> Dimethylallyl diphosphate. Reaction R01123.

Pimeloyl-ACP biosynthesis, BioC-BioH pathway, malonyl-ACP => pimeloyl-ACP (module M00572, partly present):
1) Malonyl-[acyl-carrier protein] <=> Malonyl-[acp] methyl ester. Reaction R09543.
2) Malonyl-[acp] methyl ester <=> 3-Ketoglutaryl-[acp] methyl ester. Malonyl-[acp] methyl ester + Malonyl-[acyl-carrier protein] <=> 3-Ketoglutaryl-[acp] methyl ester + CO2 + Acyl-carrier protein (R10115, EC 2.3.1.179, 2.3.1.41). Catalysed by 3-oxoacyl-[acyl-carrier-protein] synthase I: fabB; 3-oxoacyl-[acyl-carrier-protein] synthase II: ONR75_13895, ONR75_13900, fabF, ONR75_21090, ONR75_21095.
3) 3-Ketoglutaryl-[acp] methyl ester <=> 3-Hydroxyglutaryl-[acp] methyl ester. 3-Ketoglutaryl-[acp] methyl ester + NADPH + H+ <=> 3-Hydroxyglutaryl-[acp] methyl ester + NADP+ (R10116, EC 1.1.1.100). Catalysed by 3-oxoacyl-[acyl-carrier protein] reductase: ONR75_01820, ONR75_05770, ONR75_09260, ONR75_13120, ONR75_16070, ONR75_16610, ONR75_17800, fabG, ONR75_23695.
4) 3-Hydroxyglutaryl-[acp] methyl ester <=> Enoylglutaryl-[acp] methyl ester. 3-Hydroxyglutaryl-[acp] methyl ester <=> Enoylglutaryl-[acp] methyl ester + H2O (R10117, EC 4.2.1.59). Catalysed by 3-hydroxyacyl-[acyl-carrier-protein] dehydratase: fabZ, ONR75_21085.
5) Enoylglutaryl-[acp] methyl ester <=> Glutaryl-[acp] methyl ester. Enoylglutaryl-[acp] methyl ester + NADPH + H+ <=> Glutaryl-[acp] methyl ester + NADP+ (R10118, EC 1.3.1.10). Catalysed by enoyl-[acyl-carrier protein] reductase I: fabI.
6) Glutaryl-[acp] methyl ester <=> 3-Ketopimeloyl-[acp] methyl ester. Glutaryl-[acp] methyl ester + Malonyl-[acyl-carrier protein] <=> 3-Ketopimeloyl-[acp] methyl ester + CO2 + Acyl-carrier protein (R10119, EC 2.3.1.179, 2.3.1.41). Catalysed by 3-oxoacyl-[acyl-carrier-protein] synthase I: fabB; 3-oxoacyl-[acyl-carrier-protein] synthase II: ONR75_13895, ONR75_13900, fabF, ONR75_21090, ONR75_21095.
7) 3-Ketopimeloyl-[acp] methyl ester <=> 3-Hydroxypimeloyl-[acp] methyl ester. 3-Ketopimeloyl-[acp] methyl ester + NADPH + H+ <=> 3-Hydroxypimeloyl-[acp] methyl ester + NADP+ (R10120, EC 1.1.1.100). Catalysed by 3-oxoacyl-[acyl-carrier protein] reductase: ONR75_01820, ONR75_05770, ONR75_09260, ONR75_13120, ONR75_16070, ONR75_16610, ONR75_17800, fabG, ONR75_23695.
8) 3-Hydroxypimeloyl-[acp] methyl ester <=> Enoylpimeloyl-[acp] methyl ester. 3-Hydroxypimeloyl-[acp] methyl ester <=> Enoylpimeloyl-[acp] methyl ester + H2O (R10121, EC 4.2.1.59). Catalysed by 3-hydroxyacyl-[acyl-carrier-protein] dehydratase: fabZ, ONR75_21085.
9) Enoylpimeloyl-[acp] methyl ester <=> Pimeloyl-[acyl-carrier protein] methyl ester. Enoylpimeloyl-[acp] methyl ester + NADPH + H+ <=> Pimeloyl-[acyl-carrier protein] methyl ester + NADP+ (R10122, EC 1.3.1.10). Catalysed by enoyl-[acyl-carrier protein] reductase I: fabI.
10) Pimeloyl-[acyl-carrier protein] methyl ester <=> Pimeloyl-[acyl-carrier protein]. Reaction R09725.

Cobalamin biosynthesis, aerobic, uroporphyrinogen III => precorrin 2 => cobyrinate a,c-diamide (module M00925, partly present):
1) Uroporphyrinogen III <=> Precorrin 2. 2 S-Adenosyl-L-methionine + Uroporphyrinogen III <=> 2 S-Adenosyl-L-homocysteine + Precorrin 2 (R03194, EC 2.1.1.107). Catalysed by uroporphyrin-III C-methyltransferase / precorrin-2 dehydrogenase / sirohydrochlorin ferrochelatase: cysG (ONR75_27190).
2) Precorrin 2 <=> Precorrin 3A. Reaction R03948.
3) Precorrin 3A <=> Precorrin 3B. Precorrin 3A + Oxygen + NADH + H+ <=> Precorrin 3B + NAD+ + H2O (R05217, EC 1.14.13.83). Catalysed by precorrin-3B synthase: cobG (ONR75_21760).
4) Precorrin 3B <=> Precorrin 4. S-Adenosyl-L-methionine + Precorrin 3B <=> S-Adenosyl-L-homocysteine + Precorrin 4 (R05180, EC 2.1.1.131). Catalysed by precorrin-3B C17-methyltransferase / cobalt-factor III methyltransferase: cobJ (ONR75_21775).
5) Precorrin 4 <=> Precorrin 5. S-Adenosyl-L-methionine + Precorrin 4 <=> S-Adenosyl-L-homocysteine + Precorrin 5 (R05181, EC 2.1.1.133). Catalysed by precorrin-4/cobalt-precorrin-4 C11-methyltransferase: cobM (ONR75_21795).
6) Precorrin 5 <=> Precorrin 6X. Reaction R05219.
7) Precorrin 6X <=> Precorrin 6Y. Precorrin 6Y + NADP+ <=> Precorrin 6X + NADPH + H+ (R05150, EC 1.3.1.54). Catalysed by precorrin-6A/cobalt-precorrin-6A reductase: ONR75_21780.
8) Precorrin 6Y <=> Precorrin 8X. 2 S-Adenosyl-L-methionine + Precorrin 6Y <=> 2 S-Adenosyl-L-homocysteine + Precorrin 8X + CO2 (R05149, EC 2.1.1.132). Catalysed by precorrin-6B C5,15-methyltransferase / cobalt-precorrin-6B C5,C15-methyltransferase: cbiE (ONR75_21785).
9) Precorrin 8X <=> Hydrogenobyrinate (R05177, EC 5.4.99.61). Catalysed by precorrin-8X/cobalt-precorrin-8 methylmutase: ONR75_21765.
10) Hydrogenobyrinate <=> Hydrogenobyrinate a,c diamide. Reaction R05224.
11) Hydrogenobyrinate a,c diamide <=> Cob(II)yrinate a,c diamide. Hydrogenobyrinate a,c diamide + Cobalt ion + ATP + H2O <=> Cob(II)yrinate a,c diamide + Orthophosphate + ADP + H+ (R05227, EC 6.6.1.2). Catalysed by cobaltochelatase CobS: cobS (ONR75_31490); cobaltochelatase CobT: cobT (ONR75_31485).

Histidine biosynthesis, PRPP => histidine (module M00026, partly present):
1) 5-Phospho-alpha-D-ribose 1-diphosphate <=> 1-(5-Phospho-D-ribosyl)-ATP. 1-(5-Phospho-D-ribosyl)-ATP + Diphosphate <=> ATP + 5-Phospho-alpha-D-ribose 1-diphosphate (R01071, EC 2.4.2.17). Catalysed by ATP phosphoribosyltransferase: hisG (ONR75_26455).
2) 1-(5-Phospho-D-ribosyl)-ATP <=> Phosphoribosyl-AMP. 1-(5-Phospho-D-ribosyl)-ATP + H2O <=> Phosphoribosyl-AMP + Diphosphate (R04035, EC 3.6.1.31). Catalysed by phosphoribosyl-ATP pyrophosphohydrolase: ONR75_01320, hisE (ONR75_05205).
3) Phosphoribosyl-AMP <=> 5-(5-Phospho-D-ribosylaminoformimino)-1-(5-phosphoribosyl)-imidazole-4-carboxamide. Phosphoribosyl-AMP + H2O <=> 5-(5-Phospho-D-ribosylaminoformimino)-1-(5-phosphoribosyl)-imidazole-4-carboxamide (R04037, EC 3.5.4.19). Catalysed by phosphoribosyl-AMP cyclohydrolase: hisI (ONR75_13570).
4) 5-(5-Phospho-D-ribosylaminoformimino)-1-(5-phosphoribosyl)-imidazole-4-carboxamide <=> N-(5'-Phospho-D-1'-ribulosylformimino)-5-amino-1-(5''-phospho-D-ribosyl)-4-imidazolecarboxamide. Reaction R04640.
5) N-(5'-Phospho-D-1'-ribulosylformimino)-5-amino-1-(5''-phospho-D-ribosyl)-4-imidazolecarboxamide <=> D-erythro-1-(Imidazol-4-yl)glycerol 3-phosphate. N-(5'-Phospho-D-1'-ribulosylformimino)-5-amino-1-(5''-phospho-D-ribosyl)-4-imidazolecarboxamide + L-Glutamine <=> D-erythro-1-(Imidazol-4-yl)glycerol 3-phosphate + 1-(5'-Phosphoribosyl)-5-amino-4-imidazolecarboxamide + L-Glutamate (R04558, EC 4.3.2.10). Catalysed by imidazole glycerol-phosphate synthase subunit HisF: hisF (ONR75_01325); imidazole glycerol-phosphate synthase subunit HisH: hisH (ONR75_01335).
6) D-erythro-1-(Imidazol-4-yl)glycerol 3-phosphate <=> 3-(Imidazol-4-yl)-2-oxopropyl phosphate. D-erythro-1-(Imidazol-4-yl)glycerol 3-phosphate <=> 3-(Imidazol-4-yl)-2-oxopropyl phosphate + H2O (R03457, EC 4.2.1.19). Catalysed by imidazoleglycerol-phosphate dehydratase: hisB (ONR75_01345).
7) 3-(Imidazol-4-yl)-2-oxopropyl phosphate <=> L-Histidinol phosphate. L-Histidinol phosphate + 2-Oxoglutarate <=> 3-(Imidazol-4-yl)-2-oxopropyl phosphate + L-Glutamate (R03243, EC 2.6.1.9). Catalysed by histidinol-phosphate aminotransferase: hisC (ONR75_05610).
8) L-Histidinol phosphate <=> L-Histidinol. L-Histidinol phosphate + H2O <=> L-Histidinol + Orthophosphate (R03013, EC 3.1.3.15). Catalysed by histidinol-phosphatase: hisN (ONR75_06560).
9) L-Histidinol <=> L-Histidinal. Reaction R03012.
10) L-Histidinal <=> L-Histidine. Reaction R01163.

Gluconeogenesis, oxaloacetate => fructose-6P (module M00003, partly present):
1) Oxaloacetate <=> Phosphoenolpyruvate. ATP + Oxaloacetate <=> ADP + Phosphoenolpyruvate + CO2 (R00341, EC 4.1.1.49). Catalysed by phosphoenolpyruvate carboxykinase (ATP): ONR75_30390.
2) Phosphoenolpyruvate <=> 2-Phospho-D-glycerate. 2-Phospho-D-glycerate <=> Phosphoenolpyruvate + H2O (R00658, EC 4.2.1.11). Catalysed by enolase 1/2/3: eno (ONR75_19470).
3) 2-Phospho-D-glycerate <=> 3-Phospho-D-glycerate (R01518, EC 5.4.2.11). Catalysed by 2,3-bisphosphoglycerate-dependent phosphoglycerate mutase: ONR75_01150.
4) 3-Phospho-D-glycerate <=> 3-Phospho-D-glyceroyl phosphate. Reaction R01512 (ONR75_26975), as in step 2 of module M00165.
5) 3-Phospho-D-glyceroyl phosphate <=> D-Glyceraldehyde 3-phosphate. Reaction R01061 or R01063.
6) D-Glyceraldehyde 3-phosphate <=> Glycerone phosphate. Reaction R01015 (tpiA), as in step 4 of module M00165.
7) Glycerone phosphate + D-Glyceraldehyde 3-phosphate <=> D-Fructose 1,6-bisphosphate. Reaction R01068 (fba), as in step 5 of module M00165.
8) D-Fructose 1,6-bisphosphate <=> D-Fructose 6-phosphate. Reaction R00762 (ONR75_07630, ONR75_07635, glpX), as in step 6 of module M00165.

Glycolysis (Embden-Meyerhof pathway), glucose => pyruvate (module M00001, partly present):
1) alpha-D-Glucose <=> alpha-D-Glucose 6-phosphate. Reaction R01786 or R02189 or R09085.
2) alpha-D-Glucose 6-phosphate <=> D-Fructose 6-phosphate. Reaction R13199.
3) D-Fructose 6-phosphate <=> D-Fructose 1,6-bisphosphate. ATP + D-Fructose 6-phosphate <=> ADP + D-Fructose 1,6-bisphosphate (R00756, EC 2.7.1.11). Catalysed by 6-phosphofructokinase 2: ONR75_00505.
4) D-Fructose 1,6-bisphosphate <=> Glycerone phosphate + D-Glyceraldehyde 3-phosphate. Reaction R01068 (fba), as in step 5 of module M00165.
5) Glycerone phosphate <=> D-Glyceraldehyde 3-phosphate. Reaction R01015 (tpiA), as in step 4 of module M00165.
6) D-Glyceraldehyde 3-phosphate <=> 3-Phospho-D-glyceroyl phosphate. Reaction R01061 or R01063.
7) 3-Phospho-D-glyceroyl phosphate <=> 3-Phospho-D-glycerate. Reaction R01512 (ONR75_26975), as in step 2 of module M00165.
8) 3-Phospho-D-glycerate <=> 2-Phospho-D-glycerate. Reaction R01518 (ONR75_01150), as in step 3 of module M00003.
9) 2-Phospho-D-glycerate <=> Phosphoenolpyruvate. Reaction R00658 (eno), as in step 2 of module M00003.
10) Phosphoenolpyruvate <=> Pyruvate. ATP + Pyruvate <=> ADP + Phosphoenolpyruvate (R00200, EC 2.7.1.40). Catalysed by pyruvate kinase: pyk (ONR75_02590), pyk (ONR75_06750).

Shikimate pathway, phosphoenolpyruvate + erythrose-4P => chorismate (module M00022, partly present):
1) Phosphoenolpyruvate + D-Erythrose 4-phosphate <=> 2-Dehydro-3-deoxy-D-arabino-heptonate 7-phosphate. Phosphoenolpyruvate + D-Erythrose 4-phosphate + H2O <=> 2-Dehydro-3-deoxy-D-arabino-heptonate 7-phosphate + Orthophosphate (R01826, EC 2.5.1.54). Catalysed by 3-deoxy-7-phosphoheptulonate synthase: ONR75_21220.
2) 2-Dehydro-3-deoxy-D-arabino-heptonate 7-phosphate <=> 3-Dehydroquinate. 2-Dehydro-3-deoxy-D-arabino-heptonate 7-phosphate <=> 3-Dehydroquinate + Orthophosphate (R03083, EC 4.2.3.4). Catalysed by 3-dehydroquinate synthase: aroB (ONR75_31165).
3) 3-Dehydroquinate <=> 3-Dehydroshikimate. 3-Dehydroquinate <=> 3-Dehydroshikimate + H2O (R03084, EC 4.2.1.10). Catalysed by 3-dehydroquinate dehydratase II: ONR75_08175, aroQ (ONR75_16565).
4) 3-Dehydroshikimate <=> Shikimate. Reaction R02413.
5) Shikimate <=> Shikimate 3-phosphate. ATP + Shikimate <=> ADP + Shikimate 3-phosphate (R02412, EC 2.7.1.71). Catalysed by shikimate kinase: ONR75_31170.
6) Shikimate 3-phosphate <=> 5-O-(1-Carboxyvinyl)-3-phosphoshikimate. Phosphoenolpyruvate + Shikimate 3-phosphate <=> Orthophosphate + 5-O-(1-Carboxyvinyl)-3-phosphoshikimate (R03460, EC 2.5.1.19). Catalysed by 3-phosphoshikimate 1-carboxyvinyltransferase: aroA (ONR75_00830).
7) 5-O-(1-Carboxyvinyl)-3-phosphoshikimate <=> Chorismate. 5-O-(1-Carboxyvinyl)-3-phosphoshikimate <=> Chorismate + Orthophosphate (R01714, EC 4.2.3.5). Catalysed by chorismate synthase: aroC (ONR75_08205).

De novo pyrimidine biosynthesis, glutamine (+ PRPP) => UMP (module M00051, partly present):
1) L-Glutamine <=> Carbamoyl phosphate. 2 ATP + L-Glutamine + HCO3- + H2O <=> 2 ADP + Orthophosphate + L-Glutamate + Carbamoyl phosphate (R00575, EC 6.3.5.5). Catalysed by carbamoyl-phosphate synthase large subunit: carB (ONR75_07070); carbamoyl-phosphate synthase small subunit: carA (ONR75_29215).
2) Carbamoyl phosphate <=> N-Carbamoyl-L-aspartate. Reaction R01397.
3) N-Carbamoyl-L-aspartate <=> (S)-Dihydroorotate. (S)-Dihydroorotate + H2O <=> N-Carbamoyl-L-aspartate (R01993, EC 3.5.2.3). Catalysed by dihydroorotase: ONR75_09255, ONR75_15180, ONR75_28815, ONR75_30050.
4) (S)-Dihydroorotate <=> Orotate. (S)-Dihydroorotate + Quinone <=> Orotate + Hydroquinone (R01868, EC 1.3.5.2). Catalysed by dihydroorotate dehydrogenase: ONR75_04495. Alternatively: (S)-Dihydroorotate + NAD+ <=> Orotate + H+ + NADH (R01869, EC 1.3.1.14). Catalysed by dihydroorotate dehydrogenase (NAD+) catalytic subunit: ONR75_16010.
5) Orotate + 5-Phospho-alpha-D-ribose 1-diphosphate <=> Orotidine 5'-phosphate. Orotidine 5'-phosphate + Diphosphate <=> Orotate + 5-Phospho-alpha-D-ribose 1-diphosphate (R01870, EC 2.4.2.10). Catalysed by orotate phosphoribosyltransferase: pyrE (ONR75_30285).
6) Orotidine 5'-phosphate <=> UMP. Orotidine 5'-phosphate <=> UMP + CO2 (R00965, EC 4.1.1.23). Catalysed by orotidine-5'-phosphate decarboxylase: pyrF (ONR75_01165).

KDO2-lipid A biosynthesis, Raetz pathway, LpxL-LpxM type (module M00060, partly present):
1) UDP-N-acetyl-alpha-D-glucosamine <=> UDP-3-O-(3-hydroxytetradecanoyl)-N-acetylglucosamine. (3R)-3-Hydroxytetradecanoyl-[acyl-carrier protein] + UDP-N-acetyl-alpha-D-glucosamine <=> Acyl-carrier protein + UDP-3-O-(3-hydroxytetradecanoyl)-N-acetylglucosamine (R04567, EC 2.3.1.129). Catalysed by UDP-N-acetylglucosamine acyltransferase: lpxA (ONR75_19710).
2) UDP-3-O-(3-hydroxytetradecanoyl)-N-acetylglucosamine <=> UDP-3-O-(3-hydroxytetradecanoyl)-D-glucosamine. UDP-3-O-(3-hydroxytetradecanoyl)-N-acetylglucosamine + H2O <=> UDP-3-O-(3-hydroxytetradecanoyl)-D-glucosamine + Acetate (R04587, EC 3.5.1.108). Catalysed by UDP-3-O-[3-hydroxymyristoyl] N-acetylglucosamine deacetylase: lpxC (ONR75_27660).
3) UDP-3-O-(3-hydroxytetradecanoyl)-D-glucosamine <=> UDP-2,3-bis(3-hydroxytetradecanoyl)glucosamine. UDP-3-O-(3-hydroxytetradecanoyl)-D-glucosamine + (3R)-3-Hydroxytetradecanoyl-[acyl-carrier protein] <=> UDP-2,3-bis(3-hydroxytetradecanoyl)glucosamine + Acyl-carrier protein (R04550, EC 2.3.1.191). Catalysed by UDP-3-O-[3-hydroxymyristoyl] glucosamine N-acyltransferase: lpxD (ONR75_19725).
4) UDP-2,3-bis(3-hydroxytetradecanoyl)glucosamine <=> Lipid X. UDP-2,3-bis(3-hydroxytetradecanoyl)glucosamine + H2O <=> UMP + Lipid X (R04549, EC 3.6.1.54). Catalysed by UDP-2,3-diacylglucosamine hydrolase: lpxI (ONR75_19705).
5) UDP-2,3-bis(3-hydroxytetradecanoyl)glucosamine + Lipid X <=> Lipid A disaccharide. UDP-2,3-bis(3-hydroxytetradecanoyl)glucosamine + Lipid X <=> UDP + Lipid A disaccharide (R04606, EC 2.4.1.182). Catalysed by lipid-A-disaccharide synthase: lpxB (ONR75_19700).
6) Lipid A disaccharide <=> 2,3,2'3'-Tetrakis(3-hydroxytetradecanoyl)-D-glucosaminyl-1,6-beta-D-glucosamine 1,4'-bisphosphate. Reaction R04657.
7) 2,3,2'3'-Tetrakis(3-hydroxytetradecanoyl)-D-glucosaminyl-1,6-beta-D-glucosamine 1,4'-bisphosphate <=> 3-Deoxy-D-manno-octulosonyl-lipid IV(A). Reaction R04658.
8) 3-Deoxy-D-manno-octulosonyl-lipid IV(A) <=> KDO2-lipid IVA. Reaction R05074.
9) KDO2-lipid IVA <=> Lauroyl-KDO2-lipid IV(A). Dodecanoyl-[acyl-carrier protein] + KDO2-lipid IVA <=> Lauroyl-KDO2-lipid IV(A) + Acyl-carrier protein (R05146, EC 2.3.1.241). Catalysed by Kdo2-lipid IVA lauroyltransferase/acyltransferase: ONR75_21105.
10) Lauroyl-KDO2-lipid IV(A) <=> KDO2-lipid A. Reaction R05075.

Cobalamin biosynthesis, cobyrinate a,c-diamide => cobalamin (module M00122, partly present):
1) Cob(II)yrinate a,c diamide <=> Adenosyl cobyrinate a,c diamide. 2 ATP + 2 Cob(II)yrinate a,c diamide + [Reduced NADPH---hemoprotein reductase] <=> 2 Triphosphate + 2 Adenosyl cobyrinate a,c diamide + [Oxidized NADPH---hemoprotein reductase] (R12184, EC 2.5.1.17). Catalysed by cob(I)alamin adenosyltransferase: ONR75_05485; cob(I)alamin adenosyltransferase: cobO (ONR75_23425).
2) Adenosyl cobyrinate a,c diamide <=> Adenosyl cobyrinate hexaamide. Adenosyl cobyrinate a,c diamide + 4 L-Glutamine + 4 ATP + 4 H2O <=> Adenosyl cobyrinate hexaamide + 4 L-Glutamate + 4 Orthophosphate + 4 ADP (R05225, EC 6.3.5.10). Catalysed by adenosylcobyric acid synthase: ONR75_23420.
3) Adenosyl cobyrinate hexaamide <=> Adenosyl cobinamide. ATP + Adenosyl cobyrinate hexaamide + (R)-1-Aminopropan-2-ol <=> ADP + Orthophosphate + Adenosyl cobinamide (R07302, EC 6.3.1.10). Catalysed by cobalamin biosynthesis protein CobC: cobD (ONR75_23405); adenosylcobinamide-phosphate synthase: cbiB (ONR75_23415).
4) Adenosyl cobinamide <=> Adenosyl cobinamide phosphate. Reaction R05221 or R06558.
Alternative to steps 3-4: Adenosyl cobyrinate hexaamide <=> Adenosyl cobinamide phosphate. Adenosyl cobyrinate hexaamide + D-1-Aminopropan-2-ol O-phosphate + ATP <=> Adenosyl cobinamide phosphate + ADP + Orthophosphate (R06529, EC 6.3.1.10). Catalysed by cobalamin biosynthesis protein CobC: cobD; adenosylcobinamide-phosphate synthase: cbiB.
5) Adenosyl cobinamide phosphate <=> Adenosine-GDP-cobinamide. Reaction R05222.
6) New starting compound: Dimethylbenzimidazole <=> N1-(5-Phospho-alpha-D-ribosyl)-5,6-dimethylbenzimidazole. Nicotinate D-ribonucleotide + Dimethylbenzimidazole <=> Nicotinate + N1-(5-Phospho-alpha-D-ribosyl)-5,6-dimethylbenzimidazole + H+ (R04148, EC 2.4.2.21). Catalysed by nicotinate-nucleotide--dimethylbenzimidazole phosphoribosyltransferase: cobT (ONR75_23450).
7) N1-(5-Phospho-alpha-D-ribosyl)-5,6-dimethylbenzimidazole <=> alpha-Ribazole. Reaction R04594.
8) Adenosine-GDP-cobinamide + alpha-Ribazole <=> Cobamide coenzyme. Cobamide coenzyme + GMP <=> Adenosine-GDP-cobinamide + alpha-Ribazole (R05223, EC 2.7.8.26). Catalysed by adenosylcobinamide-GDP ribazoletransferase: ONR75_23455.

Siroheme biosynthesis, glutamyl-tRNA => siroheme (module M00846, partly present):
1) L-Glutamyl-tRNA(Glu) <=> (S)-4-Amino-5-oxopentanoate. Reaction R04109.
2) (S)-4-Amino-5-oxopentanoate <=> 5-Aminolevulinate. Reaction R02272.
3) 5-Aminolevulinate <=> Porphobilinogen. Reaction R00036 (hemB), as in step 4 of module M00121.
4) Porphobilinogen <=> Hydroxymethylbilane. Reaction R00084 (hemC), as in step 5 of module M00121.
5) Hydroxymethylbilane <=> Uroporphyrinogen III. Reaction R03165 (ONR75_24680), as in step 6 of module M00121.
6) Uroporphyrinogen III <=> Precorrin 2. Reaction R03194 (cysG), as in step 1 of module M00925.
7) Precorrin 2 <=> Sirohydrochlorin. Precorrin 2 + NAD+ <=> Sirohydrochlorin + NADH + H+ (R03947, EC 1.3.1.76). Catalysed by uroporphyrin-III C-methyltransferase / precorrin-2 dehydrogenase / sirohydrochlorin ferrochelatase: cysG.
8) Sirohydrochlorin <=> Siroheme. Siroheme + 2 H+ <=> Fe2+ + Sirohydrochlorin (R02864, EC 4.99.1.4). Catalysed by uroporphyrin-III C-methyltransferase / precorrin-2 dehydrogenase / sirohydrochlorin ferrochelatase: cysG.

Arginine biosynthesis, glutamate => acetylcitrulline => arginine (module M00845, partly present):
1) L-Glutamate <=> N-Acetyl-L-glutamate. Reaction R00259 (argJ), as in step 1 of module M00028.
2) N-Acetyl-L-glutamate <=> N-Acetyl-L-glutamate 5-phosphate. Reaction R02649 (argB), as in step 2 of module M00028.
3) N-Acetyl-L-glutamate 5-phosphate <=> N-Acetyl-L-glutamate 5-semialdehyde. Reaction R03443 (argC), as in step 3 of module M00028.
4) N-Acetyl-L-glutamate 5-semialdehyde <=> N-Acetylornithine. Reaction R02283 (ONR75_18745), as in step 4 of module M00028.
5) N-Acetylornithine + Carbamoyl phosphate <=> N-Acetyl-L-citrulline. Reaction R07245.
6) N-Acetyl-L-citrulline <=> L-Citrulline. N-Acetyl-L-citrulline + H2O <=> Acetate + L-Citrulline (R09107, EC 3.5.1.16). Catalysed by acetylornithine deacetylase: ONR75_03510, ONR75_07980, ONR75_20000, ONR75_31020.
7) L-Citrulline + L-Aspartate <=> N-(L-Arginino)succinate. Reaction R01954.
8) N-(L-Arginino)succinate <=> L-Arginine + Fumarate. N-(L-Arginino)succinate <=> Fumarate + L-Arginine (R01086, EC 4.3.2.1). Catalysed by argininosuccinate lyase: argH (ONR75_05545), ONR75_13205.

Thiamine biosynthesis, prokaryotes, AIR (+ DXP/tyrosine) => TMP/TPP (module M00127, partly present):
1) Sulfur-carrier protein <=> Adenylyl-[sulfur-carrier protein]. Reaction R07459.
2) Adenylyl-[sulfur-carrier protein] <=> Thiocarboxy-[sulfur-carrier protein]. Reaction R07461.
3) New starting compound: L-Tyrosine <=> Iminoglycine. Reaction R10246.
4) 1-Deoxy-D-xylulose 5-phosphate + Iminoglycine + Thiocarboxy-[sulfur-carrier protein] <=> 2-[(2R,5Z)-2-Carboxy-4-methylthiazol-5(2H)-ylidene]ethyl phosphate. 1-Deoxy-D-xylulose 5-phosphate + Iminoglycine + Thiocarboxy-[sulfur-carrier protein] <=> 2-[(2R,5Z)-2-Carboxy-4-methylthiazol-5(2H)-ylidene]ethyl phosphate + Sulfur-carrier protein + 2 H2O (R10247, EC 2.8.1.10). Catalysed by thiazole synthase: ONR75_27890.
5) 2-[(2R,5Z)-2-Carboxy-4-methylthiazol-5(2H)-ylidene]ethyl phosphate <=> 2-(2-Carboxy-4-methylthiazol-5-yl)ethyl phosphate. Reaction R09977.
6) New starting compound: Aminoimidazole ribotide <=> 4-Amino-2-methyl-5-(phosphooxymethyl)pyrimidine. Aminoimidazole ribotide + S-Adenosyl-L-methionine <=> 4-Amino-2-methyl-5-(phosphooxymethyl)pyrimidine + 5'-Deoxyadenosine + L-Methionine + Formate + CO (R03472, EC 4.1.99.17). Catalysed by phosphomethylpyrimidine synthase: thiC (ONR75_27905).
7) 4-Amino-2-methyl-5-(phosphooxymethyl)pyrimidine <=> 4-Amino-5-hydroxymethyl-2-methylpyrimidine diphosphate. ATP + 4-Amino-2-methyl-5-(phosphooxymethyl)pyrimidine <=> ADP + 4-Amino-5-hydroxymethyl-2-methylpyrimidine diphosphate (R04509, EC 2.7.4.7). Catalysed by hydroxymethylpyrimidine/phosphomethylpyrimidine kinase: thiD (ONR75_11985).
8) 4-Amino-5-hydroxymethyl-2-methylpyrimidine diphosphate + 2-(2-Carboxy-4-methylthiazol-5-yl)ethyl phosphate <=> Thiamin monophosphate. 4-Amino-5-hydroxymethyl-2-methylpyrimidine diphosphate + 2-(2-Carboxy-4-methylthiazol-5-yl)ethyl phosphate <=> Thiamin monophosphate + Diphosphate + CO2 (R10712, EC 2.5.1.3). Catalysed by thiamine-phosphate pyrophosphorylase: ONR75_27005, ONR75_27895.
9) Thiamin monophosphate <=> Thiamin diphosphate. ATP + Thiamin monophosphate <=> ADP + Thiamin diphosphate (R00617, EC 2.7.4.16). Catalysed by thiamine-monophosphate kinase: thiL (ONR75_15560).

Trehalose biosynthesis, D-glucose-1P => trehalose (module M00565, partly present):
1) D-Glucose 1-phosphate <=> ADP-glucose. Reaction R00948.
2) ADP-glucose <=> Amylose. ADP-glucose + Amylose <=> ADP + Amylose (R02421, EC 2.4.1.21). Catalysed by starch synthase: glgA (ONR75_09395).
3) Amylose <=> Starch (R02110, EC 2.4.1.18). Catalysed by 1,4-alpha-glucan branching enzyme: glgB (ONR75_09615).
4) Starch <=> Maltodextrin. Starch + n H2O <=> (n+1) Maltodextrin (R11261, EC 3.2.1.68). Catalysed by isoamylase: glgX (ONR75_28625).
5) Maltodextrin <=> 1-alpha-D-[(1->4)-alpha-D-Glucosyl](n-1)-alpha-D-glucopyranoside (R01824, EC 5.4.99.15). Catalysed by (1->4)-alpha-D-glucan 1-alpha-D-glucosylmutase: treY (ONR75_09600).
6) 1-alpha-D-[(1->4)-alpha-D-Glucosyl](n-1)-alpha-D-glucopyranoside <=> alpha,alpha-Trehalose. 1-alpha-D-[(1->4)-alpha-D-Glucosyl](n-1)-alpha-D-glucopyranoside + H2O <=> alpha,alpha-Trehalose + Maltodextrin (R11256, EC 3.2.1.141). Catalysed by maltooligosyltrehalose trehalohydrolase: treZ (ONR75_09605).

Pyrimidine deoxyribonucleotide biosynthesis, UDP => dTTP (module M00938, partly present):
1) UDP <=> dUDP. Reaction R02018.
2) dUDP <=> dUTP. ATP + dUDP <=> ADP + dUTP (R02331, EC 2.7.4.6). Catalysed by nucleoside-diphosphate kinase: ndk.
3) dUTP <=> dUMP. dUTP + H2O <=> dUMP + Diphosphate (R02100, EC 3.6.1.23). Catalysed by dUTP diphosphatase: dut (ONR75_00720).
4) dUMP <=> dTMP. dUMP + 5,10-Methylenetetrahydrofolate <=> Dihydrofolate + dTMP (R02101, EC 2.1.1.45). Catalysed by thymidylate synthase: ONR75_24435.
5) dTMP <=> dTDP. ATP + dTMP <=> ADP + dTDP (R02094, EC 2.7.4.9). Catalysed by dTMP kinase: tmk (ONR75_17695).
6) dTDP <=> dTTP. ATP + dTDP <=> ADP + dTTP (R02093, EC 2.7.4.6). Catalysed by nucleoside-diphosphate kinase: ndk.

UDP-MurNAc biosynthesis, Fru-6P => UDP-MurNAc (module M00995, partly present):
1) D-Fructose 6-phosphate <=> D-Glucosamine 6-phosphate. L-Glutamine + D-Fructose 6-phosphate <=> L-Glutamate + D-Glucosamine 6-phosphate (R00768, EC 2.6.1.16). Catalysed by glutamine---fructose-6-phosphate transaminase (isomerizing): glmS (ONR75_18865).
2) D-Glucosamine 6-phosphate <=> alpha-D-Glucosamine 1-phosphate. alpha-D-Glucosamine 1-phosphate <=> D-Glucosamine 6-phosphate (R02060, EC 5.4.2.10). Catalysed by phosphoglucosamine mutase: glmM (ONR75_25800).
3) alpha-D-Glucosamine 1-phosphate <=> N-Acetyl-alpha-D-glucosamine 1-phosphate. Reaction R05332.
4) N-Acetyl-alpha-D-glucosamine 1-phosphate <=> UDP-N-acetyl-alpha-D-glucosamine. Reaction R00416.
5) UDP-N-acetyl-alpha-D-glucosamine <=> UDP-N-acetyl-3-(1-carboxyvinyl)-D-glucosamine. Phosphoenolpyruvate + UDP-N-acetyl-alpha-D-glucosamine <=> UDP-N-acetyl-3-(1-carboxyvinyl)-D-glucosamine + Orthophosphate (R00660, EC 2.5.1.7). Catalysed by UDP-N-acetylglucosamine 1-carboxyvinyltransferase: murA (ONR75_04795).
6) UDP-N-acetyl-3-(1-carboxyvinyl)-D-glucosamine <=> UDP-N-acetylmuramate. UDP-N-acetylmuramate + NAD+ <=> UDP-N-acetyl-3-(1-carboxyvinyl)-D-glucosamine + NADH + H+ (R03191, EC 1.3.1.98). Catalysed by UDP-N-acetylmuramate dehydrogenase: murB (ONR75_27695). Alternatively: UDP-N-acetylmuramate + NADP+ <=> UDP-N-acetyl-3-(1-carboxyvinyl)-D-glucosamine + NADPH + H+ (R03192, EC 1.3.1.98). Catalysed by UDP-N-acetylmuramate dehydrogenase: murB.

Pyrimidine degradation, uracil => beta-alanine, thymine => 3-aminoisobutanoate (module M00046, partly present):
1) Uracil <=> 5,6-Dihydrouracil. Reaction R00978 or R00977.
2) 5,6-Dihydrouracil <=> 3-Ureidopropionate. 5,6-Dihydrouracil + H2O <=> 3-Ureidopropionate (R02269, EC 3.5.2.2). Catalysed by dihydropyrimidinase: hydA (ONR75_25620).
3) 3-Ureidopropionate <=> beta-Alanine. 3-Ureidopropionate + H2O <=> beta-Alanine + CO2 + Ammonia (R00905, EC 3.5.1.6). Catalysed by beta-ureidopropionase / N-carbamoyl-L-amino-acid hydrolase: ONR75_04735, ONR75_22055, ONR75_28720.
4) New starting compound: Thymine <=> (R)-5,6-Dihydrothymine. Reaction R01415 or R11026.
5) (R)-5,6-Dihydrothymine <=> (R)-3-Ureidoisobutyrate. (R)-5,6-Dihydrothymine + H2O <=> (R)-3-Ureidoisobutyrate (R03055, EC 3.5.2.2). Catalysed by dihydropyrimidinase: hydA.
6) (R)-3-Ureidoisobutyrate <=> (R)-3-Amino-2-methylpropanoate. (R)-3-Ureidoisobutyrate + H2O <=> (R)-3-Amino-2-methylpropanoate + CO2 + Ammonia (R04666, EC 3.5.1.6). Catalysed by beta-ureidopropionase / N-carbamoyl-L-amino-acid hydrolase: ONR75_04735, ONR75_22055, ONR75_28720.

Deoxyribonucleotide biosynthesis, ADP/GDP/CDP/UDP => dATP/dGTP/dCTP/dUTP (module M00053, partly present):
1) ADP <=> dADP. Reaction R02017.
2) dADP <=> dATP. ATP + dADP <=> ADP + dATP (R01137, EC 2.7.4.6). Catalysed by nucleoside-diphosphate kinase: ndk.
3) New starting compound: GDP <=> dGDP. Reaction R02019.
4) dGDP <=> dGTP. ATP + dGDP <=> ADP + dGTP (R01857, EC 2.7.4.6). Catalysed by nucleoside-diphosphate kinase: ndk.
5) New starting compound: CDP <=> dCDP. Reaction R02024.
6) dCDP <=> dCTP. ATP + dCDP <=> ADP + dCTP (R02326, EC 2.7.4.6). Catalysed by nucleoside-diphosphate kinase: ndk.
7) New starting compound: UDP <=> dUDP. Reaction R02018.
8) dUDP <=> dUTP. Reaction R02331 (ndk), as in step 2 of module M00938.

Leucine degradation, leucine => acetoacetate + acetyl-CoA (module M00036, partly present):
1) L-Leucine <=> 4-Methyl-2-oxopentanoate. L-Leucine + 2-Oxoglutarate <=> 4-Methyl-2-oxopentanoate + L-Glutamate (R01090, EC 2.6.1.42). Catalysed by branched-chain amino acid aminotransferase: ONR75_26150.
2) 4-Methyl-2-oxopentanoate + Enzyme N6-(lipoyl)lysine => [Dihydrolipoyllysine-residue (2-methylpropanoyl)transferase] S-(3-methylbutanoyl)dihydrolipoyllysine. Reaction R07601 then R07602.
3) [Dihydrolipoyllysine-residue (2-methylpropanoyl)transferase] S-(3-methylbutanoyl)dihydrolipoyllysine <=> 3-Methylbutanoyl-CoA + Enzyme N6-(dihydrolipoyl)lysine. Reaction R04097.
4) Enzyme N6-(dihydrolipoyl)lysine <=> Enzyme N6-(lipoyl)lysine. Reaction R07618 (lpdA), as in step 3 of module M00011.
5) From the product of step 3: 3-Methylbutanoyl-CoA <=> 3-Methylcrotonyl-CoA. 3-Methylbutanoyl-CoA + FAD <=> 3-Methylcrotonyl-CoA + FADH2 (R04095, EC 1.3.8.4, 1.3.8.7). Catalysed by acyl-CoA dehydrogenase: ONR75_04565, ONR75_04570, ONR75_07810, ONR75_13995, ONR75_19045, ONR75_20865, ONR75_28235, ONR75_29755; isovaleryl-CoA dehydrogenase: ONR75_28225.
6) 3-Methylcrotonyl-CoA <=> 3-Methylglutaconyl-CoA. ATP + 3-Methylcrotonyl-CoA + HCO3- <=> ADP + Orthophosphate + 3-Methylglutaconyl-CoA (R04138, EC 6.4.1.4). Catalysed by 3-methylcrotonyl-CoA carboxylase alpha subunit: ONR75_17245; 3-methylcrotonyl-CoA carboxylase beta subunit: ONR75_17240.
7) 3-Methylglutaconyl-CoA <=> (S)-3-Hydroxy-3-methylglutaryl-CoA. Reaction R02085.
8) (S)-3-Hydroxy-3-methylglutaryl-CoA <=> Acetoacetate. Reaction R01360.

Tyrosine degradation, tyrosine => homogentisate (module M00044, partly present):
1) L-Tyrosine <=> 3-(4-Hydroxyphenyl)pyruvate. L-Tyrosine + 2-Oxoglutarate <=> 3-(4-Hydroxyphenyl)pyruvate + L-Glutamate (R00734, EC 2.6.1.1, 2.6.1.9). Catalysed by aspartate aminotransferase: ONR75_25850; histidinol-phosphate aminotransferase: hisC.
2) 3-(4-Hydroxyphenyl)pyruvate <=> Homogentisate. 3-(4-Hydroxyphenyl)pyruvate + Oxygen <=> Homogentisate + CO2 (R02521, EC 1.13.11.27). Catalysed by 4-hydroxyphenylpyruvate dioxygenase: hppD (ONR75_04260).
3) Homogentisate <=> 4-Maleylacetoacetate. Homogentisate + Oxygen <=> 4-Maleylacetoacetate (R02519, EC 1.13.11.5). Catalysed by homogentisate 1,2-dioxygenase: hmgA (ONR75_04250).
4) 4-Maleylacetoacetate <=> 4-Fumarylacetoacetate (R03181, EC 5.2.1.2). Catalysed by maleylacetoacetate isomerase: maiA (ONR75_01960).
5) 4-Fumarylacetoacetate <=> Acetoacetate + Fumarate. Reaction R01364.

Glyoxylate cycle (module M00012, partly present):
1) Acetyl-CoA + Oxaloacetate <=> Citrate. Reaction R00351 (gltA), as in step 1 of module M00009.
2) Citrate <=> cis-Aconitate. Reaction R01325.
3) cis-Aconitate <=> Isocitrate. Reaction R01900.
4) Isocitrate <=> Glyoxylate. Isocitrate <=> Succinate + Glyoxylate (R00479, EC 4.1.3.1). Catalysed by isocitrate/methylisocitrate lyase: ONR75_29600.
5) Acetyl-CoA + Glyoxylate <=> (S)-Malate. (S)-Malate + CoA <=> Acetyl-CoA + H2O + Glyoxylate (R00472, EC 2.3.3.9). Catalysed by malate synthase: ONR75_27205.
6) (S)-Malate <=> Oxaloacetate. Reaction R00342 (mdh), as in step 7 of module M00011.

Pantothenate biosynthesis, valine/L-aspartate => pantothenate (module M00119, partly present):
1) L-Valine <=> 3-Methyl-2-oxobutanoic acid. Reaction R01214 (ONR75_26150), as in step 5 of module M00019.
2) 3-Methyl-2-oxobutanoic acid <=> 2-Dehydropantoate. 5,10-Methylenetetrahydrofolate + 3-Methyl-2-oxobutanoic acid + H2O <=> Tetrahydrofolate + 2-Dehydropantoate (R01226, EC 2.1.2.11). Catalysed by 3-methyl-2-oxobutanoate hydroxymethyltransferase: panB (ONR75_20405).
